Lactobacillus plantarum strain C410L1 (Tjmoutinho/Lactobacillus): Nicotinate and nicotinamide metabolism
Organism: Lactiplantibacillus plantarum
8 reactions and 9 genes.
The model file names no subsystems; reactions are grouped by the subsystem or pathway that their identifiers have in BiGG, VMH, KEGG or MetaCyc, so a group may be only a fragment of its pathway.

reaction | equation | compartment | EC | gene rule | PMID
Nicotinamide amidohydrolase | H2O + Nicotinamide → NH3 + Niacin | cytosol | 3.5.1.19, 3.5.1.4 | 1590_._310_._peg_._270 | -
Nicotinate D-ribonucleotide:diphosphate phosphoribosyltransferase | PPi + Nicotinate ribonucleotide ⇌ PRPP + Niacin | cytosol | 2.4.2.11 | 1590_._310_._peg_._140 or 1590_._310_._peg_._2016 | -
Nicotinate-nucleotide:pyrophosphate phosphoribosyltransferase (carboxylating) | H+ + PRPP + Quinolinate → CO2 + PPi + Nicotinate ribonucleotide | cytosol | 2.4.2.19 | 1590_._310_._peg_._1521 | -
ATP:nicotinamide-nucleotide adenylyltransferase | ATP + Nicotinate ribonucleotide ⇌ PPi + Deamido-NAD | cytosol | 2.7.7.1, 2.7.7.18 | 1590_._310_._peg_._1202 or 1590_._310_._peg_._1202 | -
deamido-NAD+:ammonia ligase (AMP-forming) | ATP + NH3 + Deamido-NAD → NAD + PPi + AMP + 2 H+ | cytosol | 6.3.1.5, 6.3.5.1 | 1590_._310_._peg_._2015 | -
ATP:N-ribosylnicotinamide 5'-phosphotransferase | ATP + N-Ribosylnicotinamide ⇌ ADP + H+ + Nicotinamide ribonucleotide | cytosol | 2.7.1.22 | 1590_._310_._peg_._1821 or 1590_._310_._peg_._768 | -
ATP:nicotinamide-nucleotide adenylyltransferase | ATP + Nicotinamide ribonucleotide ⇌ NAD + PPi | cytosol | 2.7.7.1, 2.7.7.18 | 1590_._310_._peg_._1202 | -
ATP:NAD+ 2'-phosphotransferase | ATP + NAD ⇌ NADP + ADP + H+ | cytosol | 2.7.1.23 | 1590_._310_._peg_._599 | -

Genes: 1590_._310_._peg_._1521, 1590_._310_._peg_._270, 1590_._310_._peg_._1202, 1590_._310_._peg_._140, 1590_._310_._peg_._2016, 1590_._310_._peg_._1821, 1590_._310_._peg_._768, 1590_._310_._peg_._599, 1590_._310_._peg_._2015